KBase model GCF_000019285.1: beta-Alanine metabolism
Organism: Francisella philomiragia subsp. philomiragia ATCC 25017
3 reactions and 3 genes.
The model file names no subsystems; reactions are grouped by the subsystem or pathway that their identifiers have in BiGG, VMH, KEGG or MetaCyc, so a group may be only a fragment of its pathway.

1. 3-Hydroxypropionyl-CoA hydro-lyase (rxn02181_c0), EC 4.2.1.116, 4.2.1.17
   3-Hydroxypropanoyl-CoA <-> H2O + Acrylyl-CoA  (cytosol)
   Genes: FPHI_RS06415
   KEGG R03045

2. L-aspartate 1-carboxy-lyase (beta-alanine-forming) (rxn00346_c0), EC 4.1.1.11, 4.1.1.15
   L-Aspartate + H+ -> CO2 + beta-Alanine  (cytosol)
   Genes: FPHI_RS06930
   KEGG R00489

3. (R)-Pantoate:beta-alanine ligase (AMP-forming) (rxn01791_c0), EC 6.3.2.1
   ATP + beta-Alanine + Pantoate -> PPi + AMP + 2 H+ + PAN  (cytosol)
   Genes: FPHI_RS06935
   KEGG R02473